Clostridium_18 (cgj-tang/MAMBO_MCMC_run): Polycyclic aromatic hydrocarbon degradation
Organism: Clostridium novyi NT
3 reactions and 2 genes.
The model file names no subsystems; reactions are grouped by the subsystem or pathway that their identifiers have in BiGG, VMH, KEGG or MetaCyc, so a group may be only a fragment of its pathway.

- H2O + NAD + 1-Hydroxy-2-naphthaldehyde <=> NADH + 2 H+ + 1-Hydroxy-2-naphthoate in the cytosol_0. rxn03921 (EC 1.2.1.-), encoded by fig|386415.7.peg.855.
- H2O + 2-Hydroxy-6-oxo-6-(2-carboxyphenyl)-hexa-2,4-dienoate <=> H+ + Oxopent-4-enoate + Phthalate in the cytosol_0. rxn07609 (EC 3.7.1.-), encoded by fig|386415.7.peg.2080.
- H2O + NAD + o-Formylbenzoic acid <=> NADH + 2 H+ + Phthalate in the cytosol_0. 2 formylbenzoate NAD oxidoreductase (EC 1.2.1.78), encoded by fig|386415.7.peg.855.